One subsystem of SRR9274719.asm1 (Gibbons-Lab/2021_microbiome_course_data), a genome-scale metabolic model of an organism or community that the file does not name: 3 reactions and 2 genes.
The model file names no subsystems; reactions are grouped by the subsystem or pathway that their identifiers have in BiGG, VMH, KEGG or MetaCyc, so a group may be only a fragment of its pathway.

- L-fuculose [extracellular space] + Phosphoenolpyruvate [cytosol] -> L-Fuculose 1-phosphate [cytosol] + Pyruvate [cytosol]. FUCpts, no gene assigned.
- Alpha D-glucose [extracellular space] + Phosphoenolpyruvate [cytosol] -> Alpha-D-glucose 6 phosphate [cytosol] + Pyruvate [cytosol]. GLCADpts, encoded by k141_12_110.
- Phosphoenolpyruvate [cytosol] + D-Sorbitol [extracellular space] -> Pyruvate [cytosol] + D-Sorbitol 6-phosphate [cytosol]. D-sorbitol transport via PEP:Pyr PTS, encoded by k141_34_200.

Subsystem: PEP-dependent transporter